De Novo Triacylglycerol Biosynthesis TG(16:1(9Z)/20:1(11Z)/20:4(8Z,11Z,14Z,17Z)) (SMP0089679, PW090699)

Organism: Rattus norvegicus
Category: Metabolic

Description:
A triglyceride (TG, triacylglycerol, TAG, or triacylglyceride) is an ester derived from glycerol and three fatty acids. Triglycerides are the main constituents of body fat in humans and other animals, as well as vegetable fat. They are also present in the blood to enable the bidirectional transference of adipose fat and blood glucose from the liver, and are a major component of human skin oils (Wikipedia). De novo biosynthesis of triglycerides is also known as the phosphatidic acid pathway, and it is mainly associated with the liver and adipose tissue. All membrane-localized enzymes are coloured dark green in the image. First, dihydroxyacetone phosphate (or glycerone phosphate) from glycolysis is used by the cytosolic enzyme glycerol-3-phosphate dehydrogenase [NAD(+)] to synthesize sn-glycerol 3-phosphate. Second, the mitochondrial outer membrane enzyme glycerol-3-phosphate acyltransferase esterifies an acyl-group to the sn-1 position of sn-glycerol 3-phosphate to form 1-acyl-sn-glycerol 3-phosphate (lysophosphatidic acid or LPA). The next three steps are localized to the endoplasmic reticulum membrane. The enzyme 1-acyl-sn-glycerol-3-phosphate acyltransferase converts LPA into phosphatidic acid (1,2-diacyl-sn-glycerol 3-phosphate) by esterifying an acyl-group to the sn-2 position of the glycerol backbone. Next, magnesium-dependent phosphatidate phosphatase catalyzes the conversion of phosphatidic acid into diacylglycerol. Last, the enzyme diacylglycerol O-acyltransferase synthesizes triacylglycerol from diacylglycerol and a fatty acyl-CoA.

Proteins:
Glycerol-3-phosphate dehydrogenase [NAD(+)] (Gpd1l, D3ZAP9); Glycerol-3-phosphate acyltransferase 2, mitochondrial (Gpat2, D3ZI76); 1-acylglycerol-3-phosphate O-acyltransferase 1; Lipin 2; Diacylglycerol O-acyltransferase 1 (Dgat1, Q9ERM3)

Metabolites:
Coenzyme A; DG(16:1(9Z)/20:1(11Z)/0:0); Dihydroxyacetone phosphate; Eicosatetraenoyl-CoA; Glycerol 3-phosphate; Gondoyl-CoA; Hydrogen Ion; LPA(16:1(9Z)/0:0); NAD; NADH; PA(16:1(9Z)/20:1(11Z)); Palmitoleyl-CoA; Phosphate; TG(16:1(9Z)/20:1(11Z)/20:4(8Z,11Z,14Z,17Z)); Water

Reactions and transport:
1. NADH + Dihydroxyacetone phosphate + Hydrogen Ion => NAD + Glycerol 3-phosphate; catalyst: Glycerol-3-phosphate dehydrogenase [NAD(+)], cytoplasmic (Gpd1l)
2. Palmitoleyl-CoA + Glycerol 3-phosphate => Coenzyme A + LPA(16:1(9Z)/0:0); catalyst: Glycerol-3-phosphate acyltransferase 2, mitochondrial (Gpat2)
3. Transport: LPA(16:1(9Z)/0:0) [Mitochondrial Outer Membrane] => LPA(16:1(9Z)/0:0) [Endoplasmic Reticulum Membrane]
4. Gondoyl-CoA + LPA(16:1(9Z)/0:0) => Coenzyme A + PA(16:1(9Z)/20:1(11Z)); catalyst: 1-acylglycerol-3-phosphate O-acyltransferase 1
5. PA(16:1(9Z)/20:1(11Z)) + Water => DG(16:1(9Z)/20:1(11Z)/0:0) + Phosphate; catalyst: Lipin 2
6. DG(16:1(9Z)/20:1(11Z)/0:0) + Eicosatetraenoyl-CoA => Coenzyme A + TG(16:1(9Z)/20:1(11Z)/20:4(8Z,11Z,14Z,17Z)); catalyst: Diacylglycerol O-acyltransferase (Dgat1)

Linked pathways:
Glycolysis via Dihydroxyacetone phosphate